De Novo Triacylglycerol Biosynthesis TG(22:0/22:5(7Z,10Z,13Z,16Z,19Z)/18:3(6Z,9Z,12Z)) (SMP0020039, PW020914)

Organism: Homo sapiens
Category: Metabolic

Summary
A triglyceride (TG, triacylglycerol, TAG, or triacylglyceride) is an ester derived from glycerol and three fatty acids. Triglycerides are the main constituents of body fat in humans and other animals, as well as vegetable fat. They are also present in the blood to enable the bidirectional transference of adipose fat and blood glucose from the liver, and are a major component of human skin oils. (Wikipedia) De novo biosynthesis of triglycerides is also known as the phosphatidic acid pathway, and it is mainly associated with the liver and adipose tissue. All membrane-localized enzymes are coloured dark green in the image. First, dihydroxyacetone phosphate (or glycerone phosphate) from glycolysis is used by the cytosolic enzyme glycerol-3-phosphate dehydrogenase [NAD(+)] to synthesize sn-glycerol 3-phosphate. Second, the mitochondrial outer membrane enzyme glycerol-3-phosphate acyltransferase esterifies an acyl-group to the sn-1 position of sn-glycerol 3-phosphate to form 1-acyl-sn-glycerol 3-phosphate (lysophosphatidic acid or LPA). The next three steps are localized to the endoplasmic reticulum membrane. The enzyme 1-acyl-sn-glycerol-3-phosphate acyltransferase converts LPA into phosphatidic acid (1,2-diacyl-sn-glycerol 3-phosphate) by esterifying an acyl-group to the sn-2 position of the glycerol backbone. Next, magnesium-dependent phosphatidate phosphatase catalyzes the conversion of phosphatidic acid into diacylglycerol. Last, the enzyme diacylglycerol O-acyltransferase synthesizes triacylglycerol from diacylglycerol and a fatty acyl-CoA.

Proteins
Glycerol-3-phosphate acyltransferase 1, mitochondrial (GPAM, Q9HCL2); Glycerol-3-phosphate dehydrogenase [NAD(+)], cytoplasmic (GPD1, P21695); 1-acyl-sn-glycerol-3-phosphate acyltransferase alpha (AGPAT1, Q99943); Diacylglycerol O-acyltransferase 1 (DGAT1, O75907); Phosphatidate phosphatase LPIN1 (LPIN1, Q14693)

Metabolites
Clupanodonoyl-CoA; Coenzyme A; DG(22:0/22:5(7Z,10Z,13Z,16Z,19Z)/0:0); Dihydroxyacetone phosphate; Docosanoyl-CoA; Glycerol 3-phosphate; Hydrogen Ion; LPA(22:0/0:0); NAD; NADH; PA(22:0/22:5(7Z,10Z,13Z,16Z,19Z)); Phosphate; TG(22:0/22:5(7Z,10Z,13Z,16Z,19Z)/18:3(6Z,9Z,12Z)); Water; gamma-Linolenoyl-CoA

Reactions and transport
1. NADH + Dihydroxyacetone phosphate + Hydrogen Ion => NAD + Glycerol 3-phosphate; catalyst: Glycerol-3-phosphate dehydrogenase [NAD(+)], cytoplasmic (GPD1)
2. Docosanoyl-CoA + Glycerol 3-phosphate => Coenzyme A + LPA(22:0/0:0); catalyst: Glycerol-3-phosphate acyltransferase 1, mitochondrial (GPAM)
3. Clupanodonoyl-CoA + LPA(22:0/0:0) => Coenzyme A + PA(22:0/22:5(7Z,10Z,13Z,16Z,19Z)); catalyst: 1-acyl-sn-glycerol-3-phosphate acyltransferase alpha (AGPAT1)
4. Water + PA(22:0/22:5(7Z,10Z,13Z,16Z,19Z)) => DG(22:0/22:5(7Z,10Z,13Z,16Z,19Z)/0:0) + Phosphate; catalyst: Phosphatidate phosphatase LPIN1 (LPIN1)
5. DG(22:0/22:5(7Z,10Z,13Z,16Z,19Z)/0:0) + gamma-Linolenoyl-CoA => Coenzyme A + TG(22:0/22:5(7Z,10Z,13Z,16Z,19Z)/18:3(6Z,9Z,12Z)); catalyst: Diacylglycerol O-acyltransferase 1 (DGAT1)

Linked pathways
Glycolysis via Dihydroxyacetone phosphate

References
PMID 18238778, PMID 21873652, PMID 16214399, PMID 8944226, PMID 24549054, PMID 7772607, PMID 14702039, PMID 17974005